One subsystem of protein (wtscott31/megasphaera-mjr8396c-gem), a genome-scale metabolic model of Bifidobacterium adolescentis: 5 reactions and 3 genes.

1. ATP:5-hydroxymethyldeoxycytidylate phosphotransferase, EC 2.7.4.12, 2.7.4.13, 2.7.4.9
   ADP + 2'-Deoxy-5-hydroxymethylcytidine-5'-diphosphate <-> H+ + ATP + 5-Hydroxymethyldeoxycytidylate  (cytosol)
   Genes: WP_003807542.1

2. ATP:dAMP phosphotransferase, EC 2.7.4.3
   H+ + ATP + dAMP <-> ADP + dADP  (cytosol)
   Genes: WP_003808063.1

3. ATP:(d)GMP phosphotransferase, EC 2.7.4.12, 2.7.4.13, 2.7.4.9
   H+ + ATP + dGMP <-> ADP + dGDP  (cytosol)
   Genes: WP_003807542.1 or WP_003808618.1

4. ATP:dTMP phosphotransferase, EC 2.7.4.12, 2.7.4.13, 2.7.4.9
   H+ + ATP + dTMP <-> ADP + dTDP  (cytosol)
   Genes: WP_003807542.1

5. ATP:deoxynucleoside-phosphate phosphotransferase, EC 2.7.4.12, 2.7.4.13, 2.7.4.9
   ATP + Deoxynucleoside phosphate <-> ADP + Deoxynucleoside diphosphate  (cytosol)
   Genes: WP_003807542.1

Subsystem: purine deoxyribonucleosides salvage